Pathway: Penicillin and cephalosporin biosynthesis - Kitasatospora sp. CMC57
KEGG pathway kic00311
Organism: Kitasatospora sp. CMC57 (Prokaryotes > Bacteria > Actinomycetota > Kitasatospora)
The steps and any description are KEGG's general ones. This genome's genes are matched to them by orthology.
Only part of this genome's gene assignments is listed here.
Class: Metabolism > Biosynthesis of other secondary metabolites

Penicillins (Penams) and cephalosporins (cephems) are beta-lactam antibiotics containing 6-aminopenicillanate (6-APA) and 7-aminocephalosporanate (7-ACA) nuclei, respectively. 6-APA and 7-ACA are key intermediates for a variety of semisynthetic penicillin and cephalosporin derivatives. Penicillins are produced only by fungi, while cephalosporins (including cephamycins) are produced by fungi and bacteria. Both antibiotics are synthesized from L-2-aminoadipate, L-cysteine and L-valine through a common pathway. It starts with the condensation of these three amino acids by the non-ribosomal peptide synthetase to form the tripeptide delta-(L-2-aminoadipyl)-L-cysteinyl-D-valine (ACV). The linear ACV tripeptide is then converted to bicyclic isopenicillin N by isopenicillin N synthase, in which the beta-lactam ring is formed. Isopenicillin N is the branch point of penicillin and cephalosporin pathways.

## Reactions
  Penicillin => Penicilloic acid. Penicillin + H2O <=> Penicilloic acid (R06363, EC 3.5.2.6). Catalysed by beta-lactamase class A: blaPEN-bpc (KCMC57_up05290).
